# Biosynthesis of amino acids - Crocosphaera subtropica
KEGG pathway cyt01230
Organism: Crocosphaera subtropica (Prokaryotes > Bacteria > Cyanobacteriota > Crocosphaera)
Genes are placed on KEGG's reference pathway by orthology. The organism may not use every step.
Class: Pathway map

This map presents a modular architecture of the biosynthesis pathways of twenty amino acids, which may be viewed as consisting of the core part and its extensions. The core part is the KEGG module for conversion of three-carbon compounds from glyceraldehyde-3P to pyruvate, together with the pathways around serine and glycine. This KEGG module is the most conserved one in the KEGG MODULE database and is found in almost all the completely sequenced genomes. The extensions are the pathways containing the reaction modules RM001, RM033, RM032, and RM002 for biosynthesis of branched-chain amino acids (left) and basic amino acids (bottom), and the pathways for biosynthesis of histidine and aromatic amino acids (top right). It is interesting to note that the so-called essential amino acids that cannot be synthesized in human and other organisms generally appear in these extensions. Furthermore, the bottom extension of basic amino acids appears to be most divergent containing multiple pathways for lysine biosynthesis and multiple gene sets for arginine biosynthesis.

Valine/isoleucine biosynthesis, pyruvate => valine / 2-oxobutanoate => isoleucine (module M00019, complete in this genome):
Step 1: Pyruvate => (S)-2-Acetolactate. (S)-2-Acetolactate + CO2 <=> 2 Pyruvate (R00226, EC 2.2.1.6). Catalysed by acetolactate synthase I/II/III large subunit: ilvB (cce_4227), ilvG (cce_4478); acetolactate synthase I/III small subunit: ilvN (cce_0628).
Step 2: (S)-2-Acetolactate <=> 3-Hydroxy-3-methyl-2-oxobutanoic acid (R05071, EC 1.1.1.86). Catalysed by ketol-acid reductoisomerase: ilvC (cce_2120).
Step 3: 3-Hydroxy-3-methyl-2-oxobutanoic acid => (R)-2,3-Dihydroxy-3-methylbutanoate. (R)-2,3-Dihydroxy-3-methylbutanoate + NADP+ <=> 3-Hydroxy-3-methyl-2-oxobutanoic acid + NADPH + H+ (R04440, EC 1.1.1.86). Catalysed by ketol-acid reductoisomerase: ilvC.
Alternative to steps 2-3: (S)-2-Acetolactate => (R)-2,3-Dihydroxy-3-methylbutanoate. (R)-2,3-Dihydroxy-3-methylbutanoate + NADP+ <=> (S)-2-Acetolactate + NADPH + H+ (R04439, EC 1.1.1.86). Catalysed by ketol-acid reductoisomerase: ilvC.
Step 4: (R)-2,3-Dihydroxy-3-methylbutanoate => 3-Methyl-2-oxobutanoic acid. (R)-2,3-Dihydroxy-3-methylbutanoate <=> 3-Methyl-2-oxobutanoic acid + H2O (R04441, EC 4.2.1.9). Catalysed by dihydroxy-acid dehydratase: ilvD (cce_4400).
Step 5: 3-Methyl-2-oxobutanoic acid <=> L-Valine. L-Valine + 2-Oxoglutarate <=> 3-Methyl-2-oxobutanoic acid + L-Glutamate (R01214, EC 2.6.1.42). Catalysed by branched-chain amino acid aminotransferase: ilvE (cce_1614).
Step 6: New starting compound: 2-Oxobutanoate => (S)-2-Aceto-2-hydroxybutanoate. Pyruvate + 2-Oxobutanoate <=> (S)-2-Aceto-2-hydroxybutanoate + CO2 (R08648, EC 2.2.1.6). Catalysed by acetolactate synthase I/II/III large subunit: ilvB, ilvG; acetolactate synthase I/III small subunit: ilvN.
Step 7: (S)-2-Aceto-2-hydroxybutanoate <=> (R)-3-Hydroxy-3-methyl-2-oxopentanoate (R05069, EC 1.1.1.86). Catalysed by ketol-acid reductoisomerase: ilvC.
Step 8: (R)-3-Hydroxy-3-methyl-2-oxopentanoate => (R)-2,3-Dihydroxy-3-methylpentanoate. (R)-2,3-Dihydroxy-3-methylpentanoate + NADP+ <=> (R)-3-Hydroxy-3-methyl-2-oxopentanoate + NADPH + H+ (R05068, EC 1.1.1.86). Catalysed by ketol-acid reductoisomerase: ilvC.
Step 9: (R)-2,3-Dihydroxy-3-methylpentanoate => (S)-3-Methyl-2-oxopentanoic acid. (R)-2,3-Dihydroxy-3-methylpentanoate <=> (S)-3-Methyl-2-oxopentanoic acid + H2O (R05070, EC 4.2.1.9). Catalysed by dihydroxy-acid dehydratase: ilvD.
Step 10: (S)-3-Methyl-2-oxopentanoic acid <=> L-Isoleucine. L-Isoleucine + 2-Oxoglutarate <=> (S)-3-Methyl-2-oxopentanoic acid + L-Glutamate (R02199, EC 2.6.1.42). Catalysed by branched-chain amino acid aminotransferase: ilvE.

Lysine biosynthesis, DAP aminotransferase pathway, aspartate => lysine (module M00527, complete in this genome):
Step 1: L-Aspartate => 4-Phospho-L-aspartate. ATP + L-Aspartate <=> ADP + 4-Phospho-L-aspartate (R00480, EC 2.7.2.4). Catalysed by aspartate kinase: lysC (cce_4512).
Step 2: 4-Phospho-L-aspartate => L-Aspartate 4-semialdehyde. L-Aspartate 4-semialdehyde + Orthophosphate + NADP+ <=> 4-Phospho-L-aspartate + NADPH + H+ (R02291, EC 1.2.1.11). Catalysed by aspartate-semialdehyde dehydrogenase: asd (cce_0293).
Step 3: L-Aspartate 4-semialdehyde => (2S,4S)-4-Hydroxy-2,3,4,5-tetrahydrodipicolinate. L-Aspartate 4-semialdehyde + Pyruvate <=> (2S,4S)-4-Hydroxy-2,3,4,5-tetrahydrodipicolinate + H2O (R10147, EC 4.3.3.7). Catalysed by 4-hydroxy-tetrahydrodipicolinate synthase: dapA (cce_0294).
Step 4: (2S,4S)-4-Hydroxy-2,3,4,5-tetrahydrodipicolinate => 2,3,4,5-Tetrahydrodipicolinate. 2,3,4,5-Tetrahydrodipicolinate + NAD+ + H2O <=> (2S,4S)-4-Hydroxy-2,3,4,5-tetrahydrodipicolinate + NADH + H+ (R04198, EC 1.17.1.8). Catalysed by 4-hydroxy-tetrahydrodipicolinate reductase: dapB (cce_2936). Alternatively: 2,3,4,5-Tetrahydrodipicolinate + NADP+ + H2O <=> (2S,4S)-4-Hydroxy-2,3,4,5-tetrahydrodipicolinate + NADPH + H+ (R04199, EC 1.17.1.8). Catalysed by 4-hydroxy-tetrahydrodipicolinate reductase: dapB.
Step 5: 2,3,4,5-Tetrahydrodipicolinate => LL-2,6-Diaminoheptanedioate. LL-2,6-Diaminoheptanedioate + 2-Oxoglutarate <=> 2,3,4,5-Tetrahydrodipicolinate + L-Glutamate + H2O (R07613, EC 2.6.1.83). Catalysed by LL-diaminopimelate aminotransferase: cce_2605, cce_3727.
Step 6: LL-2,6-Diaminoheptanedioate <=> meso-2,6-Diaminoheptanedioate (R02735, EC 5.1.1.7). Catalysed by diaminopimelate epimerase: dapF (cce_4146).
Step 7: meso-2,6-Diaminoheptanedioate => L-Lysine. meso-2,6-Diaminoheptanedioate <=> L-Lysine + CO2 (R00451, EC 4.1.1.20). Catalysed by diaminopimelate decarboxylase: lysA (cce_1351).

Tryptophan biosynthesis, chorismate => tryptophan (module M00023, complete in this genome):
Step 1: Chorismate => Anthranilate. Chorismate + Ammonia <=> Anthranilate + Pyruvate + H2O (R00985, EC 4.1.3.27). Catalysed by anthranilate synthase component I: trpE1 (cce_1340); anthranilate synthase component II: trpG (cce_2887). Alternatively: Chorismate + L-Glutamine <=> Anthranilate + Pyruvate + L-Glutamate (R00986, EC 4.1.3.27). Catalysed by anthranilate synthase component I: trpE1; anthranilate synthase component II: trpG.
Step 2: Anthranilate => N-(5-Phospho-D-ribosyl)anthranilate. N-(5-Phospho-D-ribosyl)anthranilate + Diphosphate <=> Anthranilate + 5-Phospho-alpha-D-ribose 1-diphosphate (R01073, EC 2.4.2.18). Catalysed by anthranilate phosphoribosyltransferase: trpD (cce_0829).
Step 3: N-(5-Phospho-D-ribosyl)anthranilate <=> 1-(2-Carboxyphenylamino)-1-deoxy-D-ribulose 5-phosphate (R03509, EC 5.3.1.24). Catalysed by phosphoribosylanthranilate isomerase: trpF (cce_0998).
Step 4: 1-(2-Carboxyphenylamino)-1-deoxy-D-ribulose 5-phosphate => Indoleglycerol phosphate. 1-(2-Carboxyphenylamino)-1-deoxy-D-ribulose 5-phosphate <=> Indoleglycerol phosphate + CO2 + H2O (R03508, EC 4.1.1.48). Catalysed by indole-3-glycerol phosphate synthase: trpC (cce_2305).
Step 5: Indoleglycerol phosphate => L-Tryptophan. L-Serine + Indoleglycerol phosphate <=> L-Tryptophan + D-Glyceraldehyde 3-phosphate + H2O (R02722, EC 4.2.1.20). Catalysed by tryptophan synthase alpha chain: trpA (cce_2130); tryptophan synthase beta chain: trpB (cce_3134).

Glycolysis, core module involving three-carbon compounds (module M00002, complete in this genome):
Step 1: Glycerone phosphate <=> D-Glyceraldehyde 3-phosphate. D-Glyceraldehyde 3-phosphate <=> Glycerone phosphate (R01015, EC 5.3.1.1). Catalysed by triosephosphate isomerase (TIM): tpi (cce_4304).
Step 2: D-Glyceraldehyde 3-phosphate <=> 3-Phospho-D-glyceroyl phosphate. D-Glyceraldehyde 3-phosphate + Orthophosphate + NAD+ <=> 3-Phospho-D-glyceroyl phosphate + NADH + H+ (R01061, EC 1.2.1.12). Catalysed by glyceraldehyde 3-phosphate dehydrogenase (phosphorylating): cce_2132, gap (cce_3612).
Step 3: 3-Phospho-D-glyceroyl phosphate <=> 3-Phospho-D-glycerate. ATP + 3-Phospho-D-glycerate <=> ADP + 3-Phospho-D-glyceroyl phosphate (R01512, EC 2.7.2.3). Catalysed by phosphoglycerate kinase: pgk (cce_4219).
Step 4: 3-Phospho-D-glycerate <=> 2-Phospho-D-glycerate. 2-Phospho-D-glycerate <=> 3-Phospho-D-glycerate (R01518, EC 5.4.2.11, 5.4.2.12). Catalysed by 2,3-bisphosphoglycerate-dependent phosphoglycerate mutase: gpmA (cce_1542), cce_5176; 2,3-bisphosphoglycerate-independent phosphoglycerate mutase: gpmI (cce_1789).
Step 5: 2-Phospho-D-glycerate <=> Phosphoenolpyruvate. 2-Phospho-D-glycerate <=> Phosphoenolpyruvate + H2O (R00658, EC 4.2.1.11). Catalysed by enolase 1/2/3: eno1 (cce_2156), eno2 (cce_5179).
Step 6: Phosphoenolpyruvate => Pyruvate. ATP + Pyruvate <=> ADP + Phosphoenolpyruvate (R00200, EC 2.7.1.40). Catalysed by pyruvate kinase: pykF4 (cce_0701), pykF3 (cce_1604), pykF1 (cce_3420), pykF2 (cce_5177).

Threonine biosynthesis, aspartate => homoserine => threonine (module M00018, complete in this genome):
Step 1: L-Aspartate => 4-Phospho-L-aspartate. Reaction R00480 (lysC), as in step 1 of module M00527.
Step 2: 4-Phospho-L-aspartate => L-Aspartate 4-semialdehyde. Reaction R02291 (asd), as in step 2 of module M00527.
Step 3: L-Aspartate 4-semialdehyde => L-Homoserine. L-Homoserine + NAD+ <=> L-Aspartate 4-semialdehyde + NADH + H+ (R01773, EC 1.1.1.3). Catalysed by homoserine dehydrogenase: thrA (cce_2359). Alternatively: L-Homoserine + NADP+ <=> L-Aspartate 4-semialdehyde + NADPH + H+ (R01775, EC 1.1.1.3). Catalysed by homoserine dehydrogenase: thrA.
Step 4: L-Homoserine => O-Phospho-L-homoserine. ATP + L-Homoserine <=> ADP + O-Phospho-L-homoserine (R01771, EC 2.7.1.39). Catalysed by homoserine kinase: thrB (cce_0510).
Step 5: O-Phospho-L-homoserine => L-Threonine. O-Phospho-L-homoserine + H2O <=> L-Threonine + Orthophosphate (R01466, EC 4.2.3.1). Catalysed by threonine synthase: thrC1 (cce_1455), thrC (cce_2446).

Ornithine biosynthesis, glutamate => ornithine (module M00028, complete in this genome):
Step 1: L-Glutamate => N-Acetyl-L-glutamate. Acetyl-CoA + L-Glutamate <=> CoA + N-Acetyl-L-glutamate (R00259, EC 2.3.1.1). Catalysed by amino-acid N-acetyltransferase: cce_5036; glutamate N-acetyltransferase / amino-acid N-acetyltransferase: argJ (cce_4314).
Step 2: N-Acetyl-L-glutamate => N-Acetyl-L-glutamate 5-phosphate. ATP + N-Acetyl-L-glutamate <=> ADP + N-Acetyl-L-glutamate 5-phosphate (R02649, EC 2.7.2.8). Catalysed by acetylglutamate kinase: argB (cce_3224).
Step 3: N-Acetyl-L-glutamate 5-phosphate => N-Acetyl-L-glutamate 5-semialdehyde. N-Acetyl-L-glutamate 5-semialdehyde + Orthophosphate + NADP+ <=> N-Acetyl-L-glutamate 5-phosphate + NADPH + H+ (R03443, EC 1.2.1.38). Catalysed by N-acetyl-gamma-glutamyl-phosphate reductase: argC (cce_0064).
Step 4: N-Acetyl-L-glutamate 5-semialdehyde => N-Acetylornithine. N-Acetylornithine + 2-Oxoglutarate <=> N-Acetyl-L-glutamate 5-semialdehyde + L-Glutamate (R02283, EC 2.6.1.11). Catalysed by acetylornithine/N-succinyldiaminopimelate aminotransferase: argD (cce_3094).
Step 5: N-Acetylornithine => L-Ornithine. N-Acetylornithine + L-Glutamate <=> L-Ornithine + N-Acetyl-L-glutamate (R02282, EC 2.3.1.35). Catalysed by glutamate N-acetyltransferase / amino-acid N-acetyltransferase: argJ.

Pentose phosphate pathway, non-oxidative phase, fructose-6P => ribose-5P (module M00007, complete in this genome):
Step 1: D-Fructose 6-phosphate + D-Glyceraldehyde 3-phosphate <=> D-Erythrose 4-phosphate + D-Xylulose 5-phosphate (R01067, EC 2.2.1.1). Catalysed by transketolase: tktA (cce_4627).
Step 2: D-Erythrose 4-phosphate + D-Fructose 6-phosphate <=> Sedoheptulose 7-phosphate + D-Glyceraldehyde 3-phosphate. Sedoheptulose 7-phosphate + D-Glyceraldehyde 3-phosphate <=> D-Erythrose 4-phosphate + D-Fructose 6-phosphate (R08575, EC 2.2.1.2). Catalysed by transaldolase: tal (cce_1376), talA (cce_4687).
Step 3: Sedoheptulose 7-phosphate + D-Glyceraldehyde 3-phosphate <=> D-Ribose 5-phosphate + D-Xylulose 5-phosphate (R01641, EC 2.2.1.1). Catalysed by transketolase: tktA.
Step 4: D-Xylulose 5-phosphate <=> D-Ribulose 5-phosphate. D-Ribulose 5-phosphate <=> D-Xylulose 5-phosphate (R01529, EC 5.1.3.1). Catalysed by ribulose-phosphate 3-epimerase: rpe (cce_0798).
Step 5: D-Ribulose 5-phosphate <=> D-Ribose 5-phosphate. D-Ribose 5-phosphate <=> D-Ribulose 5-phosphate (R01056, EC 5.3.1.6). Catalysed by ribose 5-phosphate isomerase A: rpiA (cce_0103).

Citrate cycle, first carbon oxidation, oxaloacetate => 2-oxoglutarate (module M00010, complete in this genome):
Step 1: Oxaloacetate + Acetyl-CoA => Citrate. Citrate + CoA <=> Acetyl-CoA + H2O + Oxaloacetate (R00351, EC 2.3.3.1). Catalysed by citrate synthase: gltA (cce_1900).
Step 2: Citrate => Isocitrate. Citrate <=> cis-Aconitate + H2O (R01325, EC 4.2.1.3). Catalysed by aconitate hydratase 2 / 2-methylisocitrate dehydratase: acnB (cce_3280). Then: Isocitrate <=> cis-Aconitate + H2O (R01900, EC 4.2.1.3). Catalysed by aconitate hydratase 2 / 2-methylisocitrate dehydratase: acnB. Alternatively: Citrate <=> Isocitrate (R01324, EC 4.2.1.3). Catalysed by aconitate hydratase 2 / 2-methylisocitrate dehydratase: acnB.
Step 3: Isocitrate => 2-Oxoglutarate. Isocitrate + NADP+ <=> Oxalosuccinate + NADPH + H+ (R01899, EC 1.1.1.42). Catalysed by isocitrate dehydrogenase: icd (cce_3202). Then: Oxalosuccinate <=> 2-Oxoglutarate + CO2 (R00268, EC 1.1.1.42). Catalysed by isocitrate dehydrogenase: icd. Alternatively: Isocitrate + NADP+ <=> 2-Oxoglutarate + CO2 + NADPH + H+ (R00267, EC 1.1.1.42). Catalysed by isocitrate dehydrogenase: icd.

Proline biosynthesis, glutamate => proline (module M00015, complete in this genome):
Step 1: L-Glutamate => L-Glutamyl 5-phosphate. ATP + L-Glutamate <=> ADP + L-Glutamyl 5-phosphate (R00239, EC 2.7.2.11). Catalysed by glutamate 5-kinase: proB (cce_0594).
Step 2: L-Glutamyl 5-phosphate => L-Glutamate 5-semialdehyde. L-Glutamate 5-semialdehyde + Orthophosphate + NADP+ <=> L-Glutamyl 5-phosphate + NADPH + H+ (R03313, EC 1.2.1.41). Catalysed by glutamate-5-semialdehyde dehydrogenase: proA1 (cce_0897), proA2 (cce_2383).
Step 3: L-Glutamate 5-semialdehyde => (S)-1-Pyrroline-5-carboxylate. L-Glutamate 5-semialdehyde <=> (S)-1-Pyrroline-5-carboxylate + H2O (R03314). Non-enzymatic.
Step 4: (S)-1-Pyrroline-5-carboxylate => L-Proline. L-Proline + NADP+ <=> (S)-1-Pyrroline-5-carboxylate + NADPH + H+ (R01251, EC 1.5.1.2). Catalysed by pyrroline-5-carboxylate reductase: proC (cce_2615).

Arginine biosynthesis, ornithine => arginine (module M00844, complete in this genome):
Step 1: Carbamoyl phosphate + L-Ornithine => L-Citrulline. Carbamoyl phosphate + L-Ornithine <=> Orthophosphate + L-Citrulline (R01398, EC 2.1.3.3). Catalysed by ornithine carbamoyltransferase: argF (cce_3251).
Step 2: L-Citrulline + L-Aspartate => N-(L-Arginino)succinate. ATP + L-Citrulline + L-Aspartate <=> AMP + Diphosphate + N-(L-Arginino)succinate (R01954, EC 6.3.4.5). Catalysed by argininosuccinate synthase: argG (cce_4370).
Step 3: N-(L-Arginino)succinate => L-Arginine + Fumarate. N-(L-Arginino)succinate <=> Fumarate + L-Arginine (R01086, EC 4.3.2.1). Catalysed by argininosuccinate lyase: argH (cce_0232).

Cysteine biosynthesis, serine => cysteine (module M00021, complete in this genome):
Step 1: L-Serine => O-Acetyl-L-serine. L-Serine + Acetyl-CoA <=> O-Acetyl-L-serine + CoA (R00586, EC 2.3.1.30). Catalysed by serine O-acetyltransferase: cysE2 (cce_0553), cysE1 (cce_3879).
Step 2: O-Acetyl-L-serine + Hydrogen sulfide => L-Cysteine. O-Acetyl-L-serine + Hydrogen sulfide <=> L-Cysteine + Acetate (R00897, EC 2.5.1.47). Catalysed by cysteine synthase: cce_0210, cysK (cce_1473).

Histidine biosynthesis, PRPP => histidine (module M00026, partly present):
Step 1: 5-Phospho-alpha-D-ribose 1-diphosphate => 1-(5-Phospho-D-ribosyl)-ATP. 1-(5-Phospho-D-ribosyl)-ATP + Diphosphate <=> ATP + 5-Phospho-alpha-D-ribose 1-diphosphate (R01071, EC 2.4.2.17). Catalysed by ATP phosphoribosyltransferase: hisG (cce_4249); ATP phosphoribosyltransferase regulatory subunit: hisS2 (cce_2783).
Step 2: 1-(5-Phospho-D-ribosyl)-ATP => Phosphoribosyl-AMP. 1-(5-Phospho-D-ribosyl)-ATP + H2O <=> Phosphoribosyl-AMP + Diphosphate (R04035, EC 3.6.1.31). Catalysed by phosphoribosyl-AMP cyclohydrolase / phosphoribosyl-ATP pyrophosphohydrolase: hisIE (cce_0030).
Step 3: Phosphoribosyl-AMP => 5-(5-Phospho-D-ribosylaminoformimino)-1-(5-phosphoribosyl)-imidazole-4-carboxamide. Phosphoribosyl-AMP + H2O <=> 5-(5-Phospho-D-ribosylaminoformimino)-1-(5-phosphoribosyl)-imidazole-4-carboxamide (R04037, EC 3.5.4.19). Catalysed by phosphoribosyl-AMP cyclohydrolase: cce_4845; phosphoribosyl-AMP cyclohydrolase / phosphoribosyl-ATP pyrophosphohydrolase: hisIE.
Step 4: 5-(5-Phospho-D-ribosylaminoformimino)-1-(5-phosphoribosyl)-imidazole-4-carboxamide <=> N-(5'-Phospho-D-1'-ribulosylformimino)-5-amino-1-(5''-phospho-D-ribosyl)-4-imidazolecarboxamide (R04640, EC 5.3.1.16). Catalysed by phosphoribosylformimino-5-aminoimidazole carboxamide ribotide isomerase: hisA (cce_4140).
Step 5: N-(5'-Phospho-D-1'-ribulosylformimino)-5-amino-1-(5''-phospho-D-ribosyl)-4-imidazolecarboxamide => D-erythro-1-(Imidazol-4-yl)glycerol 3-phosphate. N-(5'-Phospho-D-1'-ribulosylformimino)-5-amino-1-(5''-phospho-D-ribosyl)-4-imidazolecarboxamide + L-Glutamine <=> D-erythro-1-(Imidazol-4-yl)glycerol 3-phosphate + 1-(5'-Phosphoribosyl)-5-amino-4-imidazolecarboxamide + L-Glutamate (R04558, EC 4.3.2.10). Catalysed by imidazole glycerol-phosphate synthase subunit HisF: hisF (cce_0282); imidazole glycerol-phosphate synthase subunit HisH: hisH (cce_0309).
Step 6: D-erythro-1-(Imidazol-4-yl)glycerol 3-phosphate => 3-(Imidazol-4-yl)-2-oxopropyl phosphate. D-erythro-1-(Imidazol-4-yl)glycerol 3-phosphate <=> 3-(Imidazol-4-yl)-2-oxopropyl phosphate + H2O (R03457, EC 4.2.1.19). Catalysed by imidazoleglycerol-phosphate dehydratase: hisB (cce_3290).
Step 7: 3-(Imidazol-4-yl)-2-oxopropyl phosphate => L-Histidinol phosphate. L-Histidinol phosphate + 2-Oxoglutarate <=> 3-(Imidazol-4-yl)-2-oxopropyl phosphate + L-Glutamate (R03243, EC 2.6.1.9). Catalysed by histidinol-phosphate aminotransferase: hisC (cce_3292).
Step 8: L-Histidinol phosphate => L-Histidinol. Reaction R03013. No gene is listed for this step.
Step 9: L-Histidinol => L-Histidinal. L-Histidinol + NAD+ <=> L-Histidinal + NADH + H+ (R03012, EC 1.1.1.23). Catalysed by histidinol dehydrogenase: hisD1 (cce_2314), hisD2 (cce_4520).
Step 10: L-Histidinal => L-Histidine. L-Histidinal + H2O + NAD+ <=> L-Histidine + NADH + H+ (R01163, EC 1.1.1.23). Catalysed by histidinol dehydrogenase: hisD1, hisD2.

Methionine biosynthesis, aspartate => homoserine => methionine (module M00017, partly present):
Step 1: L-Aspartate => 4-Phospho-L-aspartate. Reaction R00480 (lysC), as in step 1 of module M00527.
Step 2: 4-Phospho-L-aspartate => L-Aspartate 4-semialdehyde. Reaction R02291 (asd), as in step 2 of module M00527.
Step 3: L-Aspartate 4-semialdehyde => L-Homoserine. Reaction R01773 (thrA), as in step 3 of module M00018. Alternatively: Reaction R01775 (thrA), as in step 3 of module M00018.
Step 4: L-Homoserine => O-Succinyl-L-homoserine. Reaction R01777. No gene is listed for this step.
Step 5: O-Succinyl-L-homoserine => L-Cystathionine. Reaction R03260. No gene is listed for this step.
Step 6: From the product of step 3: L-Homoserine => O-Phospho-L-homoserine. Reaction R01771 (thrB), as in step 4 of module M00018.
Step 7: O-Phospho-L-homoserine => L-Cystathionine. Reaction R13363. No gene is listed for this step.
Step 8: L-Cystathionine => L-Homocysteine. Reaction R01286. No gene is listed for this step.
Step 9: L-Homocysteine => L-Methionine. 5-Methyltetrahydrofolate + L-Homocysteine <=> Tetrahydrofolate + L-Methionine (R00946, EC 2.1.1.13). Catalysed by 5-methyltetrahydrofolate--homocysteine methyltransferase: metH (cce_0077). Alternatively: 5-Methyltetrahydropteroyltri-L-glutamate + L-Homocysteine <=> Tetrahydropteroyltri-L-glutamate + L-Methionine (R04405, EC 2.1.1.14). Catalysed by 5-methyltetrahydropteroyltriglutamate--homocysteine methyltransferase: metE (cce_4821).

Shikimate pathway, phosphoenolpyruvate + erythrose-4P => chorismate (module M00022, partly present):
Step 1: Phosphoenolpyruvate + D-Erythrose 4-phosphate => 2-Dehydro-3-deoxy-D-arabino-heptonate 7-phosphate. Phosphoenolpyruvate + D-Erythrose 4-phosphate + H2O <=> 2-Dehydro-3-deoxy-D-arabino-heptonate 7-phosphate + Orthophosphate (R01826, EC 2.5.1.54). Catalysed by 3-deoxy-7-phosphoheptulonate synthase: ccmA (cce_3366).
Step 2: 2-Dehydro-3-deoxy-D-arabino-heptonate 7-phosphate => 3-Dehydroquinate. 2-Dehydro-3-deoxy-D-arabino-heptonate 7-phosphate <=> 3-Dehydroquinate + Orthophosphate (R03083, EC 4.2.3.4). Catalysed by 3-dehydroquinate synthase: aroB1 (cce_4440), aroB2 (cce_4455).
Step 3: 3-Dehydroquinate => 3-Dehydroshikimate. 3-Dehydroquinate <=> 3-Dehydroshikimate + H2O (R03084, EC 4.2.1.10). Catalysed by 3-dehydroquinate dehydratase II: aroQ (cce_0263).
Step 4: 3-Dehydroshikimate => Shikimate. Reaction R02413. No gene is listed for this step.
Step 5: Shikimate => Shikimate 3-phosphate. ATP + Shikimate <=> ADP + Shikimate 3-phosphate (R02412, EC 2.7.1.71). Catalysed by shikimate kinase: cce_1382.
Step 6: Shikimate 3-phosphate => 5-O-(1-Carboxyvinyl)-3-phosphoshikimate. Phosphoenolpyruvate + Shikimate 3-phosphate <=> Orthophosphate + 5-O-(1-Carboxyvinyl)-3-phosphoshikimate (R03460, EC 2.5.1.19). Catalysed by 3-phosphoshikimate 1-carboxyvinyltransferase: aroA (cce_1781).
Step 7: 5-O-(1-Carboxyvinyl)-3-phosphoshikimate => Chorismate. 5-O-(1-Carboxyvinyl)-3-phosphoshikimate <=> Chorismate + Orthophosphate (R01714, EC 4.2.3.5). Catalysed by chorismate synthase: aroC (cce_4200).

Phenylalanine biosynthesis, chorismate => phenylpyruvate => phenylalanine (module M00024, partly present):
Step 1: Chorismate <=> Prephenate (R01715, EC 5.4.99.5). Catalysed by chorismate mutase: aroH (cce_3372).
Step 2: Prephenate => Phenylpyruvate. Prephenate <=> Phenylpyruvate + H2O + CO2 (R01373, EC 4.2.1.51). Catalysed by prephenate dehydratase: pheA (cce_4666).
Step 3: Phenylpyruvate => L-Phenylalanine. L-Phenylalanine + 2-Oxoglutarate <=> Phenylpyruvate + L-Glutamate (R00694, EC 2.6.1.1, 2.6.1.9). Catalysed by aspartate aminotransferase: aspC (cce_2693); histidinol-phosphate aminotransferase: hisC.

Isoleucine biosynthesis, pyruvate => 2-oxobutanoate (module M00535, partly present):
Step 1: Pyruvate => (R)-2-Methylmalate. Reaction R07399. No gene is listed for this step.
Step 2: (R)-2-Methylmalate => 2-Methylmaleate. (R)-2-Methylmalate <=> 2-Methylmaleate + H2O (R03896, EC 4.2.1.35). Catalysed by 3-isopropylmalate/(R)-2-methylmalate dehydratase large subunit: leuC (cce_3504); 3-isopropylmalate/(R)-2-methylmalate dehydratase small subunit: leuD (cce_4582).
Step 3: 2-Methylmaleate => D-erythro-3-Methylmalate. 2-Methylmaleate + H2O <=> D-erythro-3-Methylmalate (R03898, EC 4.2.1.35). Catalysed by 3-isopropylmalate/(R)-2-methylmalate dehydratase large subunit: leuC; 3-isopropylmalate/(R)-2-methylmalate dehydratase small subunit: leuD.
Step 4: D-erythro-3-Methylmalate => 2-Oxobutanoate. 2-Oxobutanoate + CO2 + NADH + H+ <=> D-erythro-3-Methylmalate + NAD+ (R00994, EC 1.1.1.85). Catalysed by 3-isopropylmalate dehydrogenase: leuB (cce_3617).

Formaldehyde assimilation, ribulose monophosphate pathway (module M00345, partly present):
Step 1: D-Ribulose 5-phosphate + Formaldehyde <=> D-arabino-Hex-3-ulose 6-phosphate. Reaction R05338. No gene is listed for this step.
Step 2: D-arabino-Hex-3-ulose 6-phosphate <=> D-Fructose 6-phosphate. Reaction R05339. No gene is listed for this step.
Step 3: D-Fructose 6-phosphate <=> D-Fructose 1,6-bisphosphate. ATP + D-Fructose 6-phosphate <=> ADP + D-Fructose 1,6-bisphosphate (R00756, EC 2.7.1.11). Catalysed by ATP-dependent phosphofructokinase / diphosphate-dependent phosphofructokinase: pfkA1 (cce_0669), pfkA2 (cce_3253).
Step 4: D-Fructose 1,6-bisphosphate <=> D-Glyceraldehyde 3-phosphate. D-Fructose 1,6-bisphosphate <=> Glycerone phosphate + D-Glyceraldehyde 3-phosphate (R01068, EC 4.1.2.13). Catalysed by fructose-bisphosphate aldolase, class II: cce_1357; fructose-bisphosphate aldolase, class I: fda (cce_4254).

Further reactions:
N-Succinyl-2-L-amino-6-oxoheptanedioate => N-Succinyl-LL-2,6-diaminoheptanedioate. N-Succinyl-LL-2,6-diaminoheptanedioate + 2-Oxoglutarate <=> N-Succinyl-2-L-amino-6-oxoheptanedioate + L-Glutamate (R04475, EC 2.6.1.17). Catalysed by acetylornithine/N-succinyldiaminopimelate aminotransferase: argD.
L-Methionine => S-Adenosyl-L-methionine. Orthophosphate + Diphosphate + S-Adenosyl-L-methionine <=> ATP + L-Methionine + H2O (R00177, EC 2.5.1.6). Catalysed by S-adenosylmethionine synthetase: metK (cce_1822).
3-Phospho-D-glycerate <=> 3-Phosphonooxypyruvate. 3-Phospho-D-glycerate + NAD+ <=> 3-Phosphonooxypyruvate + NADH + H+ (R01513, EC 1.1.1.95). Catalysed by D-3-phosphoglycerate dehydrogenase / 2-oxoglutarate reductase: serA (cce_2134).
3-(4-Hydroxyphenyl)pyruvate => L-Tyrosine. L-Tyrosine + 2-Oxoglutarate <=> 3-(4-Hydroxyphenyl)pyruvate + L-Glutamate (R00734, EC 2.6.1.1, 2.6.1.9). Catalysed by aspartate aminotransferase: aspC; histidinol-phosphate aminotransferase: hisC.
L-Arogenate => L-Phenylalanine. L-Arogenate <=> L-Phenylalanine + H2O + CO2 (R00691, EC 4.2.1.51). Catalysed by prephenate dehydratase: pheA.
D-Ribose 5-phosphate => 5-Phospho-alpha-D-ribose 1-diphosphate. ATP + D-Ribose 5-phosphate <=> AMP + 5-Phospho-alpha-D-ribose 1-diphosphate (R01049, EC 2.7.6.1). Catalysed by ribose-phosphate pyrophosphokinase: prsA (cce_0921).
3-Methyl-2-oxobutanoic acid => alpha-Isopropylmalate. alpha-Isopropylmalate + CoA <=> Acetyl-CoA + 3-Methyl-2-oxobutanoic acid + H2O (R01213, EC 2.3.3.13). Catalysed by 2-isopropylmalate synthase: cce_0248, leuA (cce_4008).
alpha-Isopropylmalate => (2R,3S)-3-Isopropylmalate. (2R,3S)-3-Isopropylmalate <=> alpha-Isopropylmalate (R10170, EC 4.2.1.33). Catalysed by 3-isopropylmalate/(R)-2-methylmalate dehydratase large subunit: leuC; 3-isopropylmalate/(R)-2-methylmalate dehydratase small subunit: leuD.
(2R,3S)-3-Isopropylmalate => 4-Methyl-2-oxopentanoate. (2R,3S)-3-Isopropylmalate + NAD+ <=> 4-Methyl-2-oxopentanoate + CO2 + NADH + H+ (R10052, EC 1.1.1.85). Catalysed by 3-isopropylmalate dehydrogenase: leuB.
L-Aspartate <=> Oxaloacetate. L-Aspartate + 2-Oxoglutarate <=> Oxaloacetate + L-Glutamate (R00355, EC 2.6.1.1). Catalysed by aspartate aminotransferase: aspC.
L-Aspartate => L-Asparagine. ATP + L-Aspartate + L-Glutamine + H2O <=> AMP + Diphosphate + L-Asparagine + L-Glutamate (R00578, EC 6.3.5.4). Catalysed by asparagine synthase (glutamine-hydrolysing): asnB (cce_4003).
L-Glutamate => L-Glutamine. ATP + L-Glutamate + Ammonia <=> ADP + Orthophosphate + L-Glutamine (R00253, EC 6.3.1.2). Catalysed by glutamine synthetase: glnA (cce_4432).
Glycine <=> L-Serine. 5,10-Methylenetetrahydrofolate + Glycine + H2O <=> Tetrahydrofolate + L-Serine (R00945, EC 2.1.2.1). Catalysed by glycine hydroxymethyltransferase: glyA (cce_3951).
(S)-1-Pyrroline-5-carboxylate => L-Proline. L-Proline + NAD+ <=> (S)-1-Pyrroline-5-carboxylate + NADH + H+ (R01248, EC 1.5.1.2). Catalysed by pyrroline-5-carboxylate reductase: proC.
O-Phospho-L-serine => L-Cysteine. O-Phospho-L-serine + Hydrogen sulfide <=> L-Cysteine + Orthophosphate (R07274, EC 2.5.1.47). Catalysed by cysteine synthase: cce_0210, cysK.
L-Histidinol => L-Histidine. L-Histidinol + 2 NAD+ + H2O <=> L-Histidine + 2 NADH + 2 H+ (R01158, EC 1.1.1.23). Catalysed by histidinol dehydrogenase: hisD1, hisD2.
L-Leucine <=> 4-Methyl-2-oxopentanoate. L-Leucine + 2-Oxoglutarate <=> 4-Methyl-2-oxopentanoate + L-Glutamate (R01090, EC 2.6.1.42). Catalysed by branched-chain amino acid aminotransferase: ilvE.

Modules complete in this genome:
Lysine biosynthesis, DAP aminotransferase pathway, aspartate => lysine (M00527)
Valine/isoleucine biosynthesis, pyruvate => valine / 2-oxobutanoate => isoleucine (M00019)
Cysteine biosynthesis, serine => cysteine (M00021)
Tryptophan biosynthesis, chorismate => tryptophan (M00023)
Ornithine biosynthesis, glutamate => ornithine (M00028)
Citrate cycle, first carbon oxidation, oxaloacetate => 2-oxoglutarate (M00010)
Glycolysis, core module involving three-carbon compounds (M00002)
PRPP biosynthesis, ribose-5P => PRPP (M00005)
Pentose phosphate pathway, non-oxidative phase, fructose-6P => ribose-5P (M00007)
Proline biosynthesis, glutamate => proline (M00015)
Threonine biosynthesis, aspartate => homoserine => threonine (M00018)
Leucine biosynthesis, 2-oxoisovalerate => 2-oxoisocaproate (M00432)
Arginine biosynthesis, ornithine => arginine (M00844)
